One subsystem of BL (cumbof/muODE), a genome-scale metabolic model of an organism or community that the file does not name: 10 reactions and 6 genes.

reaction | equation | compartment | EC | gene rule | PMID
1,2-Ethanediol:NAD+ oxidoreductase | NAD + 1,2-Ethanediol <=> H+ + NADH + Glycolaldehyde | cytosol | 1.1.1.77 | CP001095_1_537 | -
Propane-1,2-diol:NAD+ oxidoreductase | NAD + 1,2-Propanediol <=> H+ + NADH + L-Lactaldehyde | cytosol | 1.1.1.77 | CP001095_1_537 | -
(S)-Propane-1,2-diol:NAD+ oxidoreductase | NAD + (2S)-propane-1,2-diol <=> H+ + NADH + L-Lactaldehyde | cytosol | 1.1.1.77 | CP001095_1_537 | -
(R)-Propane-1,2-diol:NAD+ oxidoreductase | NAD + (R)-1,2-Propanediol <=> H+ + NADH + D-Lactaldehyde | cytosol | 1.1.1.77 | CP001095_1_537 | -
L-Rhamnofuranose:NAD+ 1-oxidoreductase | NAD + L-Rhamnofuranose <=> H+ + NADH + L-Rhamno-1,4-lactone | cytosol | 1.1.1.173 | CP001095_1_2372 or CP001095_1_2404 | -
L-rhamno-1,4-lactone lactonohydrolase | H2O + L-Rhamno-1,4-lactone <=> H+ + L-Rhamnonate | cytosol | 3.1.1.65 | CP001095_1_2370 | -
L-fucose:NAD+ 1-oxidoreductase | NAD + L-Fucose <=> H+ + NADH + L-Fucono-1,5-lactone | cytosol | 1.1.1.173 | CP001095_1_2372 or CP001095_1_2404 | -
L-fuconolactone hydrolase | H2O + L-Fucono-1,5-lactone => H+ + L-Fuconate | cytosol | 3.1.1.65 | CP001095_1_2370 | -
L-Fuconate hydro-lyase | L-Fuconate => H2O + 2-Dehydro-3-deoxy-L-fuconate | cytosol | 4.2.1.68 | CP001095_1_2373 or CP001095_1_2405 | -
L-2-keto-3-deoxyfuconate aldolase | 2-Dehydro-3-deoxy-L-fuconate => Pyruvate + L-Lactaldehyde | cytosol | - | - | -

Genes: CP001095_1_537, CP001095_1_2373, CP001095_1_2405, CP001095_1_2370, CP001095_1_2372, CP001095_1_2404

Subsystem: FUCDEGRA-NP